Cardiolipin Biosynthesis CL(22:5(7Z,10Z,13Z,16Z,19Z)/22:5(7Z,10Z,13Z,16Z,19Z)/18:1(9Z)/16:1(9Z)) (SMP0342232)

Organism: Mus musculus
Category: Metabolite Pathway / Metabolic

Summary:
Cardiolipin (CL) is an important component of the inner mitochondrial membrane where it constitutes about 20% of the total lipid composition. It is essential for the optimal function of numerous enzymes that are involved in mitochondrial energy metabolism (Wikipedia). Cardiolipin biosynthesis occurs mainly in the mitochondria, but there also exists an alternative synthesis route for CDP-diacylglycerol that takes place in the endoplasmic reticulum. This second route may supplement this pathway. All membrane-localized enzymes are coloured dark green in the image. First, dihydroxyacetone phosphate (or glycerone phosphate) from glycolysis is used by the cytosolic enzyme glycerol-3-phosphate dehydrogenase [NAD(+)] to synthesize sn-glycerol 3-phosphate. Second, the mitochondrial outer membrane enzyme glycerol-3-phosphate acyltransferase esterifies an acyl-group to the sn-1 position of sn-glycerol 3-phosphate to form 1-acyl-sn-glycerol 3-phosphate (lysophosphatidic acid or LPA). Third, the enzyme 1-acyl-sn-glycerol-3-phosphate acyltransferase converts LPA into phosphatidic acid (PA or 1,2-diacyl-sn-glycerol 3-phosphate) by esterifying an acyl-group to the sn-2 position of the glycerol backbone. PA is then transferred to the inner mitochondrial membrane to continue cardiolipin synthesis. Fourth, magnesium-dependent phosphatidate cytidylyltransferase catalyzes the conversion of PA into CDP-diacylglycerol. Fifth, CDP-diacylglycerol--glycerol-3-phosphate 3-phosphatidyltransferase synthesizes phosphatidylglycerophosphate (PGP). Sixth, phosphatidylglycerophosphatase and protein-tyrosine phosphatase dephosphorylates PGP to form phosphatidylglycerol (PG). Last, cardiolipin synthase catalyzes the synthesis of cardiolipin by transferring a phosphatidyl group from a second CDP-diacylglycerol to PG. It requires a divalent metal cation cofactor.

References:
PMID 3027100, PMID 3755721, PMID 3015943, PMID 1721057, PMID 16682971, PMID 16141072